Aminobenzoate degradation in Wolbachia pipientis wMel
Subsystem of Path2Models BMID000000141406, a genome-scale metabolic model of Wolbachia pipientis wMel. It holds 25 reactions and 10 genes.
The model assigns no subsystems; reactions are grouped by the KEGG pathway of their KEGG reaction, so a group may be only a fragment of its pathway. Arrows are two-way because the pipeline did not curate directions.

- H(+) + gallate ⇌ CO(2) + pyrogallol in the intracellular. Gallate carboxy-lyase (EC 4.1.1.59), no gene assigned.
- pyrogallol + 1,2,3,5-tetrahydroxybenzene ⇌ phloroglucinol + 1,2,3,5-tetrahydroxybenzene in the intracellular. 1,2,3,5-Tetrahydroxybenzene:1,2,3-trihydroxybenzene hydroxytransferase (EC 1.97.1.2), no gene assigned.
- H(+) + phloroglucinol + NADPH ⇌ Dihydrophloroglucinol + NADP(+) in the intracellular. dihydrophloroglucinol:NADP+ oxidoreductase (EC 1.3.1.57), no gene assigned.
- H2O + Dihydrophloroglucinol ⇌ H(+) + 3-hydroxy-5-oxohexanoate in the intracellular. R07831 (EC 3.7.1.-), no gene assigned.
- acetate + 3-hydroxy-5- oxohexanoyl-CoA ⇌ acetyl-CoA(4-) + 3-hydroxy-5-oxohexanoate in the intracellular. 3-hydroxy-5-oxohexanoyl-CoA:acetate CoA-transferase (EC 2.8.3.-, 2.8.3.8), no gene assigned.
- CoA + 3-hydroxy-5- oxohexanoyl-CoA ⇌ acetyl-CoA(4-) + (S)-3-hydroxybutanoyl-CoA(4-) in the intracellular. R07833 (EC 2.3.1.-), no gene assigned.
- 3 H(+) + anthranilate + dioxygen + NADPH ⇌ CO(2) + NH4(+) + catechol + NADP(+) in the intracellular. Anthranilate,NADPH:oxygen oxidoreductase (1,2-hydroxylating, deaminating, decarboxylating) (EC 1.14.12.1), no gene assigned.
- H(+) + 4-hydroxybenzoate + phosphate ⇌ CO(2) + H2O + phenol-phosphate in the intracellular. R05603 (EC 6.4.1.-), no gene assigned.
- H(+) + phenylglyoxylate ⇌ CO(2) + benzaldehyde in the intracellular. benzoylformate carboxy-lyase (benzaldehyde-forming) (EC 4.1.1.7), no gene assigned.
- H2O + benzaldehyde + NAD(+) ⇌ 2 H(+) + NADH(2-) + benzoate in the intracellular. Benzaldehyde:NAD+ oxidoreductase (EC 1.17.1.4, 1.2.1.21, 1.2.1.24, 1.2.1.28, 1.2.1.29, 1.2.1.3, 1.2.1.36, 1.2.1.39, 1.2.1.5, 1.2.1.64, 1.5.1.12), no gene assigned.
- diphosphate(3-) + AMP + benzoyl-CoA ⇌ CoA + benzoate + ATP in the intracellular. benzoate:CoA ligase (AMP-forming) (EC 6.2.1.25), no gene assigned.
- H2O + benzaldehyde + NADP(+) ⇌ 2 H(+) + benzoate + NADPH in the intracellular. benzaldehyde:NADP+ oxidoreductase (EC 1.2.1.28, 1.2.1.5, 1.2.1.7), no gene assigned.
- H2O + 4-hydroxybenzaldehyde + NAD(+) ⇌ 2 H(+) + NADH(2-) + 4-hydroxybenzoate in the intracellular. 4-hydroxybenzaldehyde:NAD+ oxidoreductase (EC 1.17.1.4, 1.2.1.28, 1.2.1.64, 1.2.1.67), no gene assigned.
- diphosphate(3-) + AMP + 4-hydroxybenzoyl-CoA(4-) ⇌ CoA + 4-hydroxybenzoate + ATP in the intracellular. 4-Hydroxybenzoate:CoA ligase (AMP-forming) (EC 6.2.1.27), no gene assigned.
- H2O + NADP(+) + 4-hydroxybenzaldehyde ⇌ 2 H(+) + 4-hydroxybenzoate + NADPH in the intracellular. 4-Hydroxybenzaldehyde:NADP+ oxidoreductase (EC 1.2.1.-, 1.2.1.64, 1.2.1.7), no gene assigned.
- H(+) + 4-hydroxyphenylglyoxylate ⇌ CO(2) + 4-hydroxybenzaldehyde in the intracellular. 4-Hydroxybenzoylformate carboxy-lyase (EC 4.1.1.7), no gene assigned.
- 2 H(+) + anthraniloyl-CoA(4-) ⇌ NH4(+) + benzoyl-CoA in the intracellular. R05585 (EC 1.4.-.-), no gene assigned.
- 2 H(+) + reduced ferredoxin + 4-hydroxybenzoyl-CoA(4-) ⇌ oxidized ferredoxin + H2O + benzoyl-CoA in the intracellular. benzoyl-CoA:acceptor oxidoreductase (EC 1.3.7.9), no gene assigned.
- diphosphate(3-) + anthraniloyl-CoA(4-) + AMP ⇌ CoA + anthranilate + ATP in the intracellular. Anthranilate:CoA ligase (AMP-forming) (EC 6.2.1.32), no gene assigned.
- (S)-4-hydroxymandelate + an oxidized electron acceptor ⇌ 4-hydroxyphenylglyoxylate + AH2 in the intracellular. R04160 (EC 1.1.99.31), no gene assigned.
- H2O + paraoxon ⇌ 2 H(+) + diethylphosphate + 4-nitrophenolate in the intracellular. R05548 (EC 3.1.8.1), encoded by MetaCyc_FBGN0037683_MONOMER.
- H2O + diethylthiophosphate ⇌ H(+) + diethylphosphate + hydrogen sulfide in the intracellular. R05486, no gene assigned.
- H2O + parathion ⇌ 2 H(+) + diethylthiophosphate + 4-nitrophenolate in the intracellular. R05421 (EC 3.1.8.1), encoded by MetaCyc_FBGN0037683_MONOMER.
- H2O + 4-nitrophenyl phosphate ⇌ H(+) + 4-nitrophenolate + phosphate in the intracellular. 4-Nitrophenyl phosphate phosphohydrolase (EC 3.1.3.1, 3.1.3.2, 3.1.3.41), encoded by MetaCyc_FBGN0024995_MONOMER or MetaCyc_FBGN0030347_MONOMER or MetaCyc_FBGN0030348_MONOMER or MetaCyc_FBGN0036759_MONOMER or MetaCyc_FBGN0036760_MONOMER or MetaCyc_FBGN0052487_MONOMER or MetaCyc_FBGN0052488_MONOMER or MetaCyc_FBGN0034713_MONOMER or MetaCyc_FBGN0032032_MONOMER.
- (S)-mandelate ⇌ (R)-mandelate in the intracellular. mandelate racemase (EC 5.1.2.2), no gene assigned.

Genes: MetaCyc_FBGN0037683_MONOMER, MetaCyc_FBGN0024995_MONOMER, MetaCyc_FBGN0030347_MONOMER, MetaCyc_FBGN0030348_MONOMER, MetaCyc_FBGN0036759_MONOMER, MetaCyc_FBGN0036760_MONOMER, MetaCyc_FBGN0052487_MONOMER, MetaCyc_FBGN0052488_MONOMER, MetaCyc_FBGN0034713_MONOMER, MetaCyc_FBGN0032032_MONOMER